AGORA2 Salmonella enterica subsp enterica serovar Montevideo str 609460: genome-scale metabolic model of Salmonella enterica subsp enterica serovar Montevideo str 609460 (version 2.01)
AGORA2 reconstructs the metabolism of human-associated microbes: drafts from KBase/ModelSEED refined with the DEMETER pipeline (Heinken et al. 2023, PMID 36658342).

The model has 3503 reactions, 3104 metabolites and 1409 genes. Metabolites by compartment: cytosol 2048, extracellular space 528, periplasm 528.

Subsystems (reactions, genes):
- Transport, periplasmatic: 1077, 0
- Exchange/demand reaction: 546, 111
- Glycerophospholipid metabolism: 204, 65
- Drug metabolism: 181, 3
- Fatty acid synthesis: 131, 11
- Nucleotide interconversion: 86, 72
- Xenobiotics metabolism: 49, 41
- Arginine and proline metabolism: 46, 67
- Cell wall biosynthesis: 38, 38
- Glycolysis/gluconeogenesis: 37, 60
- Valine, leucine, and isoleucine metabolism: 36, 37
- Vitamin B12 metabolism: 36, 29
- Pyruvate metabolism: 34, 64
- Reactions with no subsystem: 34, 23
- Pentose phosphate pathway: 32, 47
- Pentose and glucuronate interconversions: 30, 52
- Lipopolysaccharide biosynthesis: 30, 32
- Methionine and cysteine metabolism: 29, 38
- Folate metabolism: 28, 29
- Fructose and mannose metabolism: 28, 54
- Ubiquinone and other terpenoid-quinone biosynthesis: 24, 19
- Tyrosine metabolism: 23, 33
- Citric acid cycle: 23, 37
- Starch and sucrose metabolism: 23, 26
- Pyrimidine synthesis: 23, 21
- Flavonoid, isoflavonoid, and polyphenol metabolism: 22, 20
- NAD metabolism: 22, 33
- Lysine metabolism: 21, 25
- Glycine, serine, alanine, and threonine metabolism: 21, 37
- Phenylalanine metabolism: 21, 32
- Aminosugar metabolism: 20, 29
- Biotin metabolism: 19, 13
- Fatty acid oxidation: 19, 17
- Histidine metabolism: 19, 26
- Terpenoid backbone biosynthesis: 19, 18
- Miscellaneous: 18, 29
- Peptide metabolism: 18, 8
- Inositol phosphate metabolism: 17, 19
- Propanoate metabolism: 16, 37
- Pyrimidine catabolism: 16, 21
- Tryptophan metabolism: 16, 25
- Vitamin B6 metabolism: 15, 22
- Vitamin B2 metabolism: 15, 18
- Thiamine metabolism: 15, 23
- Purine catabolism: 14, 19
- Glutamate metabolism: 14, 19
- CoA synthesis: 13, 12
- Glutathione metabolism: 13, 23
- Sulfur metabolism: 13, 21
- Purine synthesis: 13, 14
- Glyoxylate and dicarboxylate metabolism: 12, 28
- Alanine and aspartate metabolism: 12, 20
- Galactose metabolism: 12, 19
- Sphingolipid metabolism: 10, 8
- Beta-alanine metabolism: 9, 17
- Butanoate metabolism: 9, 11
- Aminobenzoate degradation: 9, 10
- Heme synthesis: 9, 11
- Ascorbate and aldarate metabolism: 8, 13
- Urea cycle: 8, 20
- N-glycan degradation: 8, 9
- Others: 7, 10
- Plant polysaccharide degradation: 6, 4
- Nucleotide sugar metabolism: 6, 10
- Unassigned: 6, 16
- Methane metabolism: 5, 5
- Cholesterol metabolism: 5, 7
- O-glycan degradation: 5, 4
- Toluene degradation: 4, 4
- Nucleotide salvage pathway: 4, 6
- Phenylpropanoid biosynthesis: 4, 2
- Steroid metabolism: 4, 6
- Squalene and cholesterol synthesis: 4, 7
- Geraniol degradation: 4, 9
- Vitamin A metabolism: 4, 9
- Zeatin biosynthesis: 3, 3
- Xylene degradation: 3, 2
- Fluorobenzoate degradation: 3, 1
- Tetrahydrobiopterin metabolism: 3, 2
- Bile acid metabolism: 3, 2
- Nitrogen metabolism: 3, 3
- Fatty acid biosynthesis: 3, 2
- Taurine and hypotaurine metabolism: 3, 7
- Selenoamino acid metabolism: 3, 5
- ROS detoxification: 3, 8
- Chlorocyclohexane and chlorobenzene degradation: 2, 1
- Atrazine degradation: 2, 2
- Benzoate degradation: 2, 2
- Oxidative phosphorylation: 2, 4
- Biosynthesis of siderophore group nonribosomal peptides: 2, 3
- Nicotine degradation: 2, 2
- Primary amine metabolism: 2, 1
- tRNA Charging: 2, 3
- Naphthalene degradation: 2, 2
- Histone phosphorylation: 2, 6
- Limonene and pinene degradation: 2, 3
- CoA catabolism: 2, 3
- Carbon fixation pathways in prokaryotes: 1, 4
- alpha-Linolenic acid metabolism: 1, 1
- Glycine, serine and threonine metabolism: 1, 1
- Phosphonate and phosphinate metabolism: 1, 1
- Transport, extracellular: 1, 0
- C5-branched dibasic acid metabolism: 1, 2
- Inorganic ion metabolism: 1, 1
- Arachidonic acid metabolism: 1, 2
- Alkaloid synthesis: 1, 1
- D-Arginine and D-ornithine metabolism: 1, 2
- Oxalate metabolism: 1, 2
- Cyanoamino acid metabolism: 1, 2
- Aminophosphonate metabolism: 1, 2
- Lipoate metabolism: 1, 2
- Phosphatidylinositol phosphate metabolism: 1, 1
- Carbon fixation in photosynthetic organisms: 1, 1
- Isoquinoline alkaloid biosynthesis: 1, 1
- Bile acid synthesis: 1, 5